Lysine metabolism in Streptococcus mutans T4
Subsystem of AGORA2 Streptococcus mutans T4, a genome-scale metabolic model of Streptococcus mutans T4, version 2.01. It holds 10 reactions and 11 genes.

reaction | equation | compartment | EC | gene rule | PMID
Lysine biosynthesis AAA pathway 2/AcetylCoA to Lysine | N2-Acetyl-L-aminoadipyl-delta-phosphate + Nicotinamide adenine dinucleotide phosphate - reduced -> N2-Acetyl-L-aminoadipate semialdehyde + Nicotinamide adenine dinucleotide phosphate + hydrogenphosphate | cytosol | - | SMU63_RS01100 or I6L88_RS04405 | -
N2-(D-1-carboxylethyl)-L-lysine:NADP+ oxidoreductase (L-lysine-forming) | Water + Lysopine + Nicotinamide adenine dinucleotide phosphate <-> proton + L-lysine + Nicotinamide adenine dinucleotide phosphate - reduced + Pyruvate | cytosol | - | SMU63_RS00520 or proC | -
4-hydroxy-tetrahydrodipicolinate synthase | L-Aspartate 4-semialdehyde + Pyruvate <-> 4-hydroxy-tetrahydrodipicolinate + Water + proton | cytosol | - | 857132.3.1709.peg | -
4-hydroxy-tetrahydrodipicolinate reductase | 4-hydroxy-tetrahydrodipicolinate + proton + Nicotinamide adenine dinucleotide - reduced <-> Water + Nicotinamide adenine dinucleotide + 2,3,4,5-Tetrahydrodipicolinate | cytosol | - | 857132.3.892.peg | -
L,L-diaminopimelate aminotransferase (irreversible) | L-glutamate + Water + proton + 2,3,4,5-Tetrahydrodipicolinate -> LL-2,6-Diaminoheptanedioate + 2-Oxoglutarate | cytosol | - | 857132.3.1515.peg | -
diaminopimelate epimerase | LL-2,6-Diaminoheptanedioate <-> meso-2,6-Diaminoheptanedioate | cytosol | 5.1.1.7 | I6L88_RS05240 | -
Acetyl-L,L-diaminopimelate aminotransferase | 2-Oxoglutarate + N6-Acetyl-LL-2,6-diaminoheptanedioate <-> N Acetyl L 2 amino 6 oxopimelate + L-glutamate | cytosol | 2.6.1.- | 857132.3.442.peg | -
2,3,4,5-Tetrahydrodipicolinate:NAD+ oxidoreductase | Nicotinamide adenine dinucleotide + 2,3,4,5-Tetrahydrodipicolinate <-> 2,3-Dihydrodipicolinate + proton + Nicotinamide adenine dinucleotide - reduced | cytosol | - | WP_002268141.1 | -
dihydrodipicolinate reductase (NADPH) | 2,3-Dihydrodipicolinate + proton + Nicotinamide adenine dinucleotide phosphate - reduced -> Nicotinamide adenine dinucleotide phosphate + 2,3,4,5-Tetrahydrodipicolinate | cytosol | 1.3.1.26 | WP_002268141.1 | -
N-acetyl-L,L-diaminopimelate deacetylase irreversible | Water + N6-Acetyl-LL-2,6-diaminoheptanedioate -> LL-2,6-Diaminoheptanedioate + Acetate | cytosol | - | SMU63_RS07250 | -

Genes: 857132.3.1515.peg, 857132.3.892.peg, 857132.3.1709.peg, SMU63_RS01100, I6L88_RS04405, 857132.3.442.peg, SMU63_RS00520, proC, SMU63_RS07250, I6L88_RS05240, WP_002268141.1